mevalonate pathway II (archaea) in Streptococcus anginosus C238
Subsystem of Generated by homology with MetaCyc database (JunGeng/Microbiota-D3), a genome-scale metabolic model of Streptococcus anginosus C238. It holds 4 reactions and 4 genes.

- isopentenyl diphosphate <-> dimethylallyl diphosphate in the system. isopentenyl-diphosphate Delta-isomerase;isopentenyl-diphosphate delta-isomerase;isopentenyl diphosphate isomerase;isopentenyl pyrophosphate isomerase;IPP isomerase (EC 5.3.3.2), encoded by WP_003034094.1.
- 2 acetyl-CoA <-> acetoacetyl-CoA + CoA in the system. acetyl-CoA C-acetyltransferase;acetoacetyl-CoA thiolase;acetyl-CoA acetyltransferase;acetoacetyl-CoA beta-ketothiolase (EC 2.3.1.9), encoded by WP_003036837.1 or WP_020999438.1.
- acetoacetyl-CoA + acetyl-CoA + H2O <-> (S)-3-hydroxy-3-methylglutaryl-CoA + CoA + H+ in the system. hydroxymethylglutaryl CoA synthase;hydroxymethylglutaryl-CoA synthase;hydroxymethyl glutaryl-CoA synthase (EC 2.3.3.10), encoded by WP_003034078.1.
- CoA + (R)-mevalonate + 2 NADP+ <-> (S)-3-hydroxy-3-methylglutaryl-CoA + 2 NADPH + 2 H+ in the system. 3-hydroxy-3-methylglutaryl-CoA reductase;3-hydroxy-3-methylglutaryl coenzyme A reductase;3-hydroxy-3-methylglutaryl-coenzyme A reductase;hydroxymethylglutaryl-CoA reductase;3-hydroxy-3methylglutary-CoA reductase (EC 1.1.1.34), encoded by WP_020999438.1.